dTDP-L-rhamnose biosynthesis in Pseudomonas aeruginosa PAO1
Subsystem of genome-scale metabolic model for Pseudomonas aeruginosa PAO1 (medeirosfilho1/Integration-paeruginosa), a genome-scale metabolic model of Pseudomonas aeruginosa PAO1. It holds 4 reactions and 5 genes.

1. dTTP:alpha-D-glucose-1-phosphate thymidylyltransferase (rxn01675), EC 2.7.7.24
   Glucose-1-phosphate + TTP -> PPi + dTDPglucose  (cytosol)
   Genes: rmlA [PA5163]
   Note: PROTEIN_ASSOCIATION: RmlA
PROTEIN_CLASS: 2.7.7.24
SOURCE: iMO1056|Opt208964
DGR: 1.07
DGR_ERROR: 0.75
KEGG: R02328
METACYC: DTDPGLUCOSEPP-RXN.c
BIGG: G1PTMT|G1PTT
IMO1056: G1PTMT
KEGG_PATHWAY: Streptomycin biosynthesis|Polyketide sugar unit biosynthesis
METACYC_PATHWAY: Antibiotic-Biosynthesis|Biosynthesis|CARBO-BIOSYNTHESIS|Carbohydrates-Biosynthesis|Cell-Structure-Biosynthesis|Cell-Wall-Biosynthesis|DTDPRHAMSYN-PWY|ECASYN-PWY|Lipopolysaccharide-Biosynthesis|O-Antigen-Biosynthesis|OANTIGEN-PWY|PWY-3221|PWY-6404|PWY-6808|PWY-6942|PWY-6953|PWY-6973|PWY-6974|PWY-6976|PWY-6977|Rhamnose-Biosynthes

2. dTDPglucose 4,6-hydro-lyase (rxn01997), EC 4.2.1.46
   dTDPglucose -> H2O + dTDP-4-oxo-6-deoxy-D-glucose  (cytosol)
   Genes: rmlB [PA5161]
   Note: PROTEIN_ASSOCIATION: RmlB
PROTEIN_CLASS: 4.2.1.46
SOURCE: iMO1056|Opt208964
DGR: -13.9
DGR_ERROR: 0.68
KEGG: R06513
METACYC: DTDPGLUCDEHYDRAT-RXN.c
BIGG: TDPGDH
IMO1056: TDPGDH
KEGG_PATHWAY: Streptomycin biosynthesis|Polyketide sugar unit biosynthesis|Biosynthesis of vancomycin group antibiotics
METACYC_PATHWAY: Antibiotic-Biosynthesis|Biosynthesis|CARBO-BIOSYNTHESIS|Carbohydrates-Biosynthesis|Cell-Structure-Biosynthesis|Cell-Wall-Biosynthesis|DTDPRHAMSYN-PWY|ECASYN-PWY|Lipopolysaccharide-Biosynthesis|O-Antigen-Biosynthesis|OANTIGEN-PWY|PWY-3221|PWY-6404|PWY-6808|PWY-6942|PWY-6953|PWY-6973|PWY

3. dTDP-4-dehydro-6-deoxy-D-glucose 3,5-epimerase (rxn02000), EC 5.1.3.13
   dTDP-4-oxo-6-deoxy-D-glucose <-> dTDP-4-oxo-L-rhamnose  (cytosol)
   Genes: rmlC [PA5164]
   Note: PROTEIN_ASSOCIATION: RmlC
PROTEIN_CLASS: 5.1.3.13
SOURCE: iMO1056|Opt208964
DGR: 0
DGR_ERROR: 2
KEGG: R06514
METACYC: null
BIGG: TDPDRE|TDPDREi
IMO1056: TDPDRE
KEGG_PATHWAY: Streptomycin biosynthesis|Polyketide sugar unit biosynthesis
METACYC_PATHWAY: null
MODELSEED_PATHWAY: Scenario:dTDP-rhamnose synthesis/Glucose1P to dTDP rhamnose
REFERENCES: null

4. dTDP-6-deoxy-L-mannose:NADP+ 4-oxidoreductase (rxn02003), EC 1.1.1.133
   NADPH + H+ + dTDP-4-oxo-L-rhamnose <-> NADP + dTDP-rhamnose  (cytosol)
   Genes: (PA4069) or (rmlD [PA5162])
   Note: PROTEIN_ASSOCIATION: PA4069 or RmlD
PROTEIN_CLASS: 1.1.1.133
SOURCE: iMO1056|Opt208964
DGR: 2.3
DGR_ERROR: 1.11
KEGG: R02777
METACYC: null
BIGG: TDPDRR
IMO1056: TDPDRR
KEGG_PATHWAY: Streptomycin biosynthesis|Polyketide sugar unit biosynthesis
METACYC_PATHWAY: null
MODELSEED_PATHWAY: Scenario:dTDP-rhamnose synthesis/Glucose1P to dTDP rhamnose
REFERENCES: null

Genes: rmlB, rmlC, PA4069, rmlD, rmlA